Carnobacterium_maltaromaticum_A39_bc83_testmultiplegenomes (TheMEMOLab/SalmonMicrobialGenomeAtlas_SMGA): Vitamin B6 metabolism
Organism: Carnobacterium maltaromaticum
7 reactions and 10 genes.
The model file names no subsystems; reactions are grouped by the subsystem or pathway that their identifiers have in BiGG, VMH, KEGG or MetaCyc, so a group may be only a fragment of its pathway.

1. ATP pyridoxine 5 phosphotransferase (R_rxn01396), EC 2.7.1.-, 2.7.1.35
   ATP + Pyridoxine => ADP + H+ + Pyridoxine 5'-phosphate  (cytosol)
   Genes: Carnobacterium_maltaromaticum_A39_bc83__testmultiplegenomes.RAST.CDS.877 or Carnobacterium_maltaromaticum_A39_bc83__testmultiplegenomes.RAST.CDS.876

2. ATP pyridoxal 5 phosphotransferase (R_rxn01807), EC 2.7.1.35
   ATP + Pyridoxamine => ADP + H+ + Pyridoxamine 5'-phosphate  (cytosol)
   Genes: (Carnobacterium_maltaromaticum_A39_bc83__testmultiplegenomes.RAST.CDS.876 or Carnobacterium_maltaromaticum_A39_bc83__testmultiplegenomes.RAST.CDS.877) or Carnobacterium_maltaromaticum_A39_bc83__testmultiplegenomes.RAST.CDS.667

3. O Phospho 4 hydroxy L threonine 2 oxoglutarate aminotransferase (R_rxn03445), EC 2.6.1.52
   2-Oxoglutarate + O-Phospho-4-hydroxy-L-threonine <=> L-Glutamate + 2-Oxo-3-hydroxy-4-phosphobutanoate  (cytosol)
   Genes: Carnobacterium_maltaromaticum_A39_bc83__testmultiplegenomes.RAST.CDS.1011 or Carnobacterium_maltaromaticum_A39_bc83__testmultiplegenomes.RAST.CDS.1010

4. O Phospho 4 hydroxy L threonine phospho lyase adding water (R_rxn03446), EC 4.2.3.1
   H2O + O-Phospho-4-hydroxy-L-threonine => Phosphate + 4-Hydroxy-L-threonine  (cytosol)
   Genes: Carnobacterium_maltaromaticum_A39_bc83__testmultiplegenomes.RAST.CDS.332 or Carnobacterium_maltaromaticum_A39_bc83__testmultiplegenomes.RAST.CDS.333

5. Pyridoxal 5 phosphate synthase (R_rxn05144)
   L-Glutamine + Glyceraldehyde 3-phosphate + D-Ribulose 5-phosphate => 3 H2O + Phosphate + H+ + Pyridoxal 5'-phosphate + L-Glutamate  (cytosol)
   Genes: Carnobacterium_maltaromaticum_A39_bc83__testmultiplegenomes.RAST.CDS.2545 or Carnobacterium_maltaromaticum_A39_bc83__testmultiplegenomes.RAST.CDS.2544

6. pyridoxal 5 phosphate phosphohydrolase (R_rxn00123), EC 3.1.3.74
   H2O + Pyridoxal 5'-phosphate => Phosphate + Pyridoxal  (cytosol)
   Genes: Carnobacterium_maltaromaticum_A39_bc83__testmultiplegenomes.RAST.CDS.1499

7. ATP pyridoxal 5 phosphotransferase (R_rxn00124), EC 2.7.1.35
   ATP + Pyridoxal => ADP + H+ + Pyridoxal 5'-phosphate  (cytosol)
   Genes: (Carnobacterium_maltaromaticum_A39_bc83__testmultiplegenomes.RAST.CDS.877 or Carnobacterium_maltaromaticum_A39_bc83__testmultiplegenomes.RAST.CDS.876) or Carnobacterium_maltaromaticum_A39_bc83__testmultiplegenomes.RAST.CDS.667

Genes: Carnobacterium_maltaromaticum_A39_bc83__testmultiplegenomes.RAST.CDS.1499, Carnobacterium_maltaromaticum_A39_bc83__testmultiplegenomes.RAST.CDS.877, Carnobacterium_maltaromaticum_A39_bc83__testmultiplegenomes.RAST.CDS.876, Carnobacterium_maltaromaticum_A39_bc83__testmultiplegenomes.RAST.CDS.667, Carnobacterium_maltaromaticum_A39_bc83__testmultiplegenomes.RAST.CDS.1011, Carnobacterium_maltaromaticum_A39_bc83__testmultiplegenomes.RAST.CDS.1010, Carnobacterium_maltaromaticum_A39_bc83__testmultiplegenomes.RAST.CDS.332, Carnobacterium_maltaromaticum_A39_bc83__testmultiplegenomes.RAST.CDS.333, Carnobacterium_maltaromaticum_A39_bc83__testmultiplegenomes.RAST.CDS.2545, Carnobacterium_maltaromaticum_A39_bc83__testmultiplegenomes.RAST.CDS.2544